Oxidative phosphorylation - Sphingopyxis sp. MG
KEGG pathway spho00190
Organism: Sphingopyxis sp. MG (Prokaryotes > Bacteria > Alphaproteobacteria > Sphingopyxis)
Genes are placed on KEGG's reference pathway by orthology. The organism may not use every step.
Class: Metabolism > Energy metabolism

Reactions:
* Succinate + Quinone => Fumarate + Hydroquinone. Quinone + Succinate <=> Hydroquinone + Fumarate (R02164, EC 1.3.5.1). Catalysed by succinate dehydrogenase flavoprotein subunit: C3E99_11600; succinate dehydrogenase iron-sulfur subunit: C3E99_01020; succinate dehydrogenase cytochrome b subunit: sdhC (C3E99_11610); succinate dehydrogenase membrane anchor subunit: sdhD (C3E99_11605).
* Ubiquinone + NADH + H+ => Ubiquinol + NAD+. Ubiquinone + NADH + H+ + 4 H+ <=> Ubiquinol + NAD+ + 4 H+ (R11945, EC 7.1.1.2). Catalysed by NADH-quinone oxidoreductase subunit A: C3E99_08115; NADH-quinone oxidoreductase subunit B: C3E99_08110; NADH-quinone oxidoreductase subunit C: C3E99_08105; NADH-quinone oxidoreductase subunit D: C3E99_08100; NADH-quinone oxidoreductase subunit E: C3E99_08095; NADH-quinone oxidoreductase subunit F: C3E99_08090; NADH-quinone oxidoreductase subunit G: C3E99_08085; NADH-quinone oxidoreductase subunit H: C3E99_08080; NADH-quinone oxidoreductase subunit I: C3E99_08075; NADH-quinone oxidoreductase subunit J: C3E99_08070; NADH-quinone oxidoreductase subunit K: C3E99_08065; NADH-quinone oxidoreductase subunit L: C3E99_08060; NADH-quinone oxidoreductase subunit M: C3E99_08055; NADH-quinone oxidoreductase subunit N: C3E99_08050.

Other genes on the map:
* petA (C3E99_08385): ubiquinol-cytochrome c reductase iron-sulfur subunit [K00411; EC 7.1.1.8]
* C3E99_08380: cytochrome b/b6 [K00412]
* C3E99_08375: cytochrome c1 [K00413]
* C3E99_10495: protoheme IX farnesyltransferase [K02257; EC 2.5.1.141]
* cyoD (C3E99_10340): cytochrome o ubiquinol oxidase subunit IV [K02300]
* C3E99_10485: cytochrome c oxidase subunit 3 [K02276; EC 7.1.1.9]
* ctaD (C3E99_10500): cytochrome c oxidase subunit I [K02274; EC 7.1.1.9]
* coxB (C3E99_10505): cytochrome c oxidase subunit II [K02275; EC 7.1.1.9]
* C3E99_10490: cytochrome c oxidase assembly protein [K02258]
* C3E99_00935: heme A synthase [K02259; EC 1.17.99.9]
* ccoN (C3E99_06530): cytochrome-c oxidase, cbb3-type subunit I [K00404; EC 7.1.1.9]
* ccoO (C3E99_06525): cytochrome-c oxidase, cbb3-type subunit II [K00405]
* C3E99_06520: CcoQ/FixQ family Cbb3-type cytochrome c oxidase assembly chaperone [K00407]
* ccoP (C3E99_06515): cytochrome-c oxidase, cbb3-type subunit III [K00406]
* cyoC (C3E99_10345): cytochrome o ubiquinol oxidase subunit III [K02299]
* cyoB (C3E99_10350): cytochrome o ubiquinol oxidase subunit I [K02298; EC 7.1.1.3]
* cyoA (C3E99_10355): ubiquinol oxidase subunit II [K02297; EC 7.1.1.3]
* C3E99_15055: cytochrome d terminal oxidase subunit 1 [K00425; EC 7.1.1.7]
* cydB (C3E99_15060): cytochrome d ubiquinol oxidase subunit II [K00426; EC 7.1.1.7]
* C3E99_15065: cytochrome bd-I oxidase subunit CydX [K00424; EC 7.1.1.7]
* C3E99_03210: cytochrome c family protein [K08738]
* C3E99_03215: cytochrome c family protein [K08738]
* C3E99_14235: F0F1 ATP synthase subunit alpha [K02111; EC 7.1.2.2, 7.2.2.1]
* atpD (C3E99_14245): F0F1 ATP synthase subunit beta [K02112; EC 7.1.2.2, 7.2.2.1]
* C3E99_14240: F0F1 ATP synthase subunit gamma [K02115]
* C3E99_14230: F0F1 ATP synthase subunit delta [K02113]
* atpC (C3E99_14250): F0F1 ATP synthase subunit epsilon [K02114]
* C3E99_07645: F0F1 ATP synthase subunit A [K02108]
* C3E99_07655: ATPase [K02109]
* C3E99_07660: F0F1 ATP synthase subunit B [K02109]
* C3E99_07650: F0F1 ATP synthase subunit C [K02110]
* C3E99_14055: inorganic diphosphatase [K01507; EC 3.6.1.1]
* C3E99_10230: RNA degradosome polyphosphate kinase [K00937; EC 2.7.4.1]

Modules complete in this genome:
* Cytochrome c oxidase, cbb3-type (M00156)
* Cytochrome bd ubiquinol oxidase (M00153)
* NADH:quinone oxidoreductase, prokaryotes (M00144)
* Succinate dehydrogenase, prokaryotes (M00149)
* Cytochrome bc1 complex respiratory unit (M00151)
* Cytochrome c oxidase, prokaryotes (M00155)
* Cytochrome o ubiquinol oxidase (M00417)
* F-type ATPase, prokaryotes and chloroplasts (M00157)
